153 (SBRG/bigg_models): Reactions with no subsystem
Organism: an organism or community that the file does not name
10 reactions and 7 genes.

reaction | equation | compartment | EC | gene rule | PMID
Ec_biomass_iJO1366_WT_53p95M | 0.001961 Phosphatidylglycerol (dioctadec-11-enoyl, n-C18:1) [periplasm] + 0.000223 Enterochelin [cytosol] + 5.5e-05 Undecaprenyl diphosphate [cytosol] + 0.209121 GTP [cytosol] + 0.025612 dCTP [cytosol] + 0.149336 L-Methionine [cytosol] + 0.009618 phosphatidylethanolamine (dihexadec-9enoyl, n-C16:1) [cytosol] + 0.005381 two linked disacharide tetrapeptide murein units (uncrosslinked, middle of chain) [periplasm] + 0.000605 two disacharide linked murein units, tripeptide crosslinked tetrapeptide (A2pm->D-ala) (middle of chain) [periplasm] + 0.000223 chorismate [cytosol] + 48.7529 H2O [cytosol] + 0.411184 L-Valine [cytosol] + 0.002288 Phosphatidylglycerol (dioctadec-11-enoyl, n-C18:1) [cytosol] + 0.214798 L-Proline [cytosol] + 0.234232 L-Aspartate [cytosol] + 0.000168 Coenzyme A [cytosol] + 0.088988 L-Cysteine [cytosol] + 0.234232 L-Asparagine [cytosol] + 0.012379 Ammonium [cytosol] + 0.004892 Phosphatidylglycerol (dihexadecanoyl, n-C16:0) [periplasm] + 0.000223 5-Methyltetrahydrofolate [cytosol] + 0.000223 Pyridoxal 5'-phosphate [cytosol] + 0.000223 Menaquinol 8 [cytosol] + 0.000223 5,6,7,8-Tetrahydrofolate [cytosol] + 0.000223 Protoheme [cytosol] + 0.140101 UTP [cytosol] + 0.499149 L-Alanine [cytosol] + 0.00229 cardiolipin (tetrahexadec-9-enoyl, n-C16:1) [periplasm] + 0.004952 Calcium [cytosol] + 7e-06 molybdopterin guanine dinucleotide [cytosol] + 0.000324 Zinc [cytosol] + 0.007428 Fe3+ [cytosol] + 2.4e-05 Co2+ [cytosol] + 0.012366 phosphatidylethanolamine (dihexadecanoyl, n-C16:0) [cytosol] + 4.5e-05 Nicotinamide adenine dinucleotide - reduced [cytosol] + 0.000279 Acetyl-CoA [cytosol] + 0.000223 Heme O [cytosol] + 0.000223 Ubiquinol-8 [cytosol] + 0.000223 Thiamine diphosphate [cytosol] + 0.008253 magnesium [cytosol] + 0.129799 CTP [cytosol] + 0.000223 5,10-Methylenetetrahydrofolate [cytosol] + 0.03327 Putrescine [cytosol] + 0.000335 Nicotinamide adenine dinucleotide phosphate - reduced [cytosol] + 0.005707 Phosphatidylglycerol (dihexadecanoyl, n-C16:0) [cytosol] + 0.008151 core oligosaccharide lipid A [extracellular] + 0.003805 Phosphatidylglycerol (dihexadec-9-enoyl, n-C16:1) [periplasm] + 0.28742 L-Arginine [cytosol] + 0.595297 Glycine [cytosol] + 0.000223 Flavin adenine dinucleotide oxidized [cytosol] + 0.005448 two disacharide linked murein units, tetrapeptide corsslinked tetrapeptide (A2pm->D-ala) (middle of chain) [periplasm] + 0.000223 Adenosylcobalamin [cytosol] + 0.209684 L-Serine [cytosol] + 0.004126 Sulfate [cytosol] + 0.000112 Nicotinamide adenine dinucleotide phosphate [cytosol] + 0.00118 cardiolipin (tetraoctadec-11-enoyl, n-C18:1) [periplasm] + 0.000116 bis-molybdopterin guanine dinucleotide [cytosol] + 0.001345 two linked disacharide tripeptide murein units (uncrosslinked, middle of chain) [periplasm] + 9.8e-05 Succinyl-CoA [cytosol] + 0.000223 2-Demethylmenaquinol 8 [cytosol] + 0.18569 potassium [cytosol] + 3.1e-05 Malonyl-CoA [cytosol] + 0.000248 [4Fe-4S] iron-sulfur cluster [cytosol] + 0.031798 phosphatidylethanolamine (dihexadecanoyl, n-C16:0) [periplasm] + 0.025612 dGTP [cytosol] + 0.133993 L-Tyrosine [cytosol] + 0.024732 phosphatidylethanolamine (dihexadec-9enoyl, n-C16:1) [periplasm] + 7e-06 molybdopterin cytosine dinucleotide [cytosol] + 2e-06 Biotin [cytosol] + 0.255712 L-Glutamate [cytosol] + 0.004439 Phosphatidylglycerol (dihexadec-9-enoyl, n-C16:1) [cytosol] + 0.000673 three disacharide linked murein units (tetrapeptide crosslinked tetrapeptide (A2pm->D-ala) & tetrapeptide corsslinked tetrapeptide (A2pm->D-ala)) (middle of chain) [periplasm] + 0.000223 Siroheme [cytosol] + 0.246506 L-Threonine [cytosol] + 0.333448 L-Lysine [cytosol] + 3e-06 lipoate (protein bound) [cytosol] + 0.000223 Riboflavin [cytosol] + 0.000223 10-Formyltetrahydrofolate [cytosol] + 0.255712 L-Glutamine [cytosol] + 0.004952 Chloride [cytosol] + 0.282306 L-Isoleucine [cytosol] + 0.000307 nickel [cytosol] + 0.154187 Glycogen [cytosol] + 0.024805 dTTP [cytosol] + 0.000223 Reduced glutathione [cytosol] + 0.092056 L-Histidine [cytosol] + 0.002944 cardiolipin (tetrahexadecanoyl, n-C16:0) [periplasm] + 0.004957 phosphatidylethanolamine (dioctadec-11-enoyl, n-C18:1) [cytosol] + 0.024805 dATP [cytosol] + 0.006744 Spermidine [cytosol] + 2.5e-05 [2Fe-2S] iron-sulfur cluster [cytosol] + 0.000674 Cu2+ [cytosol] + 0.006388 Fe2+ [cytosol] + 0.055234 L-Tryptophan [cytosol] + 0.001787 Nicotinamide adenine dinucleotide [cytosol] + 0.012747 phosphatidylethanolamine (dioctadec-11-enoyl, n-C18:1) [periplasm] + 54.12 ATP [cytosol] + 0.437778 L-Leucine [cytosol] + 7e-06 Molybdate [cytosol] + 0.000223 S-Adenosyl-L-methionine [cytosol] + 0.180021 L-Phenylalanine [cytosol] + 0.000658 Mn2+ [cytosol] → 0.749831 Diphosphate [cytosol] + 53.9459 Phosphate [cytosol] + 53.95 H+ [cytosol] + 53.95 ADP [cytosol] | several | - | - | -
Ec_biomass_iJO1366_core_53p95M | 0.013894 two disacharide linked murein units, pentapeptide crosslinked tetrapeptide (A2pm->D-ala) (middle of chain) [periplasm] + 0.000576 Coenzyme A [cytosol] + 0.019456 KDO(2)-lipid IV(A) [extracellular] + 0.290529 L-Isoleucine [cytosol] + 0.215792 L-Serine [cytosol] + 0.215096 GTP [cytosol] + 48.6015 H2O [cytosol] + 0.09158 L-Cysteine [cytosol] + 0.423162 L-Valine [cytosol] + 0.133508 CTP [cytosol] + 0.000223 2-Octaprenyl-6-hydroxyphenol [cytosol] + 0.241055 L-Asparagine [cytosol] + 0.000341 Zinc [cytosol] + 0.000223 Pyridoxal 5'-phosphate [cytosol] + 0.027017 dCTP [cytosol] + 2.5e-05 Co2+ [cytosol] + 0.000223 Protoheme [cytosol] + 0.144104 UTP [cytosol] + 0.513689 L-Alanine [cytosol] + 0.005205 Calcium [cytosol] + 0.013013 Ammonium [cytosol] + 0.007808 Fe3+ [cytosol] + 0.000223 5,6,7,8-Tetrahydrofolate [cytosol] + 0.017868 phosphatidylethanolamine (dihexadecanoyl, n-C16:0) [cytosol] + 0.054154 phosphatidylethanolamine (dihexadec-9enoyl, n-C16:1) [cytosol] + 0.612638 Glycine [cytosol] + 0.045946 phosphatidylethanolamine (dihexadecanoyl, n-C16:0) [periplasm] + 0.000223 5,10-Methylenetetrahydrofolate [cytosol] + 0.253687 L-Threonine [cytosol] + 0.001831 Nicotinamide adenine dinucleotide [cytosol] + 0.005205 Chloride [cytosol] + 0.026166 dATP [cytosol] + 54.1248 ATP [cytosol] + 0.000223 Thiamine diphosphate [cytosol] + 0.000223 Flavin adenine dinucleotide oxidized [cytosol] + 0.241055 L-Aspartate [cytosol] + 2e-06 Biotin [cytosol] + 0.000447 Nicotinamide adenine dinucleotide phosphate [cytosol] + 0.000122 bis-molybdopterin guanine dinucleotide [cytosol] + 5.5e-05 Undecaprenyl diphosphate [cytosol] + 0.450531 L-Leucine [cytosol] + 0.00026 [4Fe-4S] iron-sulfur cluster [cytosol] + 0.008675 magnesium [cytosol] + 0.027017 dGTP [cytosol] + 0.137896 L-Tyrosine [cytosol] + 0.02106 phosphatidylethanolamine (dihexadec-9enoyl, n-C16:1) [periplasm] + 0.004338 Sulfate [cytosol] + 0.26316 L-Glutamate [cytosol] + 0.000223 Siroheme [cytosol] + 0.343161 L-Lysine [cytosol] + 0.056843 L-Tryptophan [cytosol] + 0.000223 Riboflavin [cytosol] + 0.000223 10-Formyltetrahydrofolate [cytosol] + 0.26316 L-Glutamine [cytosol] + 0.153686 L-Methionine [cytosol] + 0.000323 nickel [cytosol] + 0.026166 dTTP [cytosol] + 0.094738 L-Histidine [cytosol] + 0.185265 L-Phenylalanine [cytosol] + 0.000709 Cu2+ [cytosol] + 0.006715 Fe2+ [cytosol] + 2.6e-05 [2Fe-2S] iron-sulfur cluster [cytosol] + 0.195193 potassium [cytosol] + 7e-06 Molybdate [cytosol] + 0.221055 L-Proline [cytosol] + 0.000223 S-Adenosyl-L-methionine [cytosol] + 0.000691 Mn2+ [cytosol] + 0.295792 L-Arginine [cytosol] → 0.773903 Diphosphate [cytosol] + 53.9457 Phosphate [cytosol] + 53.95 ADP [cytosol] + 53.95 H+ [cytosol] | several | - | - | -
LPS heptose kinase II (LPS core synthesis) | heptosyl-phospho-heptosyl-heptosyl-kdo2-lipidA + ATP → H+ + ADP + phospho-heptosyl-phospho-heptosyl-heptosyl-kdo2-lipidA | cytosol | - | ETEC_3868 | -
Glucosyltransferase II (LPS core synthesis) | UDPglucose + galactosyl-glucosyl-inner core oligosaccharide lipid A → UDP + glucosyl-galactosyl-glucosyl-inner core oligosaccharide lipid A + H+ | cytosol | - | ETEC_3870 | -
Glucosyltransferase III (LPS core synthesis) | UDPglucose + glucosyl-galactosyl-glucosyl-inner core oligosaccharide lipid A → H+ + glucosyl-glucosyl-galactosyl-glucosyl-inner core oligosaccharide lipid A + UDP | cytosol | - | ETEC_3867 | -
3-hydroxyisobutyryl-CoA hydrolase | (S)-3-Hydroxyisobutyryl-CoA + H2O → Coenzyme A + H+ + 3-Hydroxy-2-methylpropanoate | cytosol | 3.1.2.4 | ETEC_4555 | -
URFGTT | 2-Octaprenyl-6-methoxy-1,4-benzoquinone + S-Adenosyl-L-methionine → S-Adenosyl-L-homocysteine + 2-Octaprenyl-3-methyl-6-methoxy-1,4-benzoquinone + H+ | cytosol | 2.1.1.163, 2.1.1.201 | ETEC_4110 | -
(S)-Malate:(acceptor) oxidoreductase | Flavin adenine dinucleotide oxidized + L-Malate → Flavin adenine dinucleotide reduced + Oxaloacetate | cytosol | 1.1.5.4 | ETEC_2344 | -
S-adenosylmethione:2-demethylmenaquinone methyltransferase | S-Adenosyl-L-methionine + 2-Demethylmenaquinone 8 → H+ + S-Adenosyl-L-homocysteine + Menaquinone 8 | cytosol | - | ETEC_4110 | -
Phenylpyruvate:oxygen oxidoreductase (hydroxylating,decarboxylating) | Phenylpyruvate + O2 → CO2 + 2 hydroxyphenylacetate | cytosol | 1.13.11.27 | ETEC_4556 | -